AGORA2 Clostridium perfringens ATCC 13124: Valine, leucine, and isoleucine metabolism
Organism: Clostridium perfringens ATCC 13124
7 reactions and 3 genes.

- 2 isobutyryl-CoA(4-) + O2 => 2 2-Methylprop-2-enoyl-CoA + 2 H2O in the cytosol. acyl-CoA dehydrogenase (Isobutiryl-CoA) (EC 1.3.8.1), encoded by g.203.peg.1599 or g.203.peg.2143.
- 2-Oxoglutarate + L-isoleucine <=> 3-methyl-2-oxopentanoate + L-glutamate in the cytosol. Isoleucine Transaminase (EC 2.6.1.42), encoded by 195103.1.1715_18.peg.
- 3-methyl-2-oxopentanoate + CoA + NAD+ => 2-methylbutanoyl-CoA(4-) + CO2 + NADH in the cytosol. 2-oxoisovalerate dehydrogenase (acylating; 3-methyl-2-oxopentanoate) (EC 1.2.1.25), no gene assigned.
- 2 2-methylbutanoyl-CoA(4-) + O2 => 2 2-methylcrotonoyl-CoA(4-) + 2 H2O in the cytosol. (S)-2-methylbutanoyl-CoA:oxygen 2,3-oxidoreductase (EC 1.3.8.1), encoded by g.203.peg.2143 or g.203.peg.1599.
- 2-Oxoglutarate + L-leucine <=> 4-methyl-2-oxopentanoate + L-glutamate in the cytosol. Leucine Transaminase (EC 2.6.1.42, 2.6.1.6, 2.6.1.67), encoded by 195103.1.1715_18.peg.
- 4-methyl-2-oxopentanoate + CoA + NAD+ <=> CO2 + Isovaleryl-CoA + NADH in the cytosol. 2-oxoisovalerate dehydrogenase (acylating; 4-methyl-2-oxopentaoate) (EC 1.2.1.25), no gene assigned.
- 2-Oxoglutarate + L-valine <=> 3-methyl-2-oxobutanoate + L-glutamate in the cytosol. Valine Transaminase (EC 2.6.1.42, 2.6.1.6), encoded by 195103.1.1715_18.peg.

Genes: g.203.peg.2143, g.203.peg.1599, 195103.1.1715_18.peg